Shigella flexneri 2a str. 2457T (ModelSEED/ProjectNotebooks): Lysine biosynthesis
Organism: Shigella flexneri 2a str. 2457T
9 reactions and 8 genes.
The model file names no subsystems; reactions are grouped by the subsystem or pathway that their identifiers have in BiGG, VMH, KEGG or MetaCyc, so a group may be only a fragment of its pathway.

1. rxn03012, EC 3.5.99.-
   L-2-Amino-6-oxopimelate → tetrahydrodipicolinate + H+ + H2O  (cytosol)
   Genes: none (spontaneous)

2. 2,3,4,5-Tetrahydrodipicolinate:NADP+ oxidoreductase (rxn02929), EC 1.3.1.26
   NADP + tetrahydrodipicolinate ⇌ H+ + Dihydrodipicolinate + NADPH  (cytosol)
   Genes: peg_28

3. Succinyl-CoA:2,3,4,5-tetrahydropyridine-2,6-dicarboxylate (rxn03031), EC 2.3.1.117
   Succinyl-CoA + tetrahydrodipicolinate + H2O ⇌ N-Succinyl-L-2-amino-6-oxopimelate + CoA  (cytosol)
   Genes: peg_152

4. N-Succinyl-L-2,6-diaminoheptanedioate:2-ocoglytarate (rxn03087), EC 2.6.1.17
   N-Succinyl-L-2,6-diaminopimelate + 2-Oxoglutarate ⇌ L-Glutamate + N-Succinyl-L-2-amino-6-oxopimelate  (cytosol)
   Genes: peg_3784

5. N-Succinyl-LL-2,6-diaminoheptanedioate amidohydrolase (rxn01973), EC 3.5.1.18
   N-Succinyl-L-2,6-diaminopimelate + H2O ⇌ Succinate + LL-2,6-Diaminopimelate  (cytosol)
   Genes: peg_2280

6. LL-2,6-Diaminoheptanedioate 2-epimerase (rxn01974), EC 5.1.1.7
   LL-2,6-Diaminopimelate ⇌ meso-2,6-Diaminopimelate  (cytosol)
   Genes: peg_3324

7. meso-2,6-Diaminoheptanedioate carboxy-lyase (rxn00313), EC 4.1.1.20
   H+ + meso-2,6-Diaminopimelate → CO2 + L-Lysine  (cytosol)
   Genes: peg_2608

8. UDP-N-acetylmuramoyl-L-alanyl-D-glutamate:meso-2,6- (rxn02011), EC 6.3.2.13
   UDP-N-acetylmuramoyl-L-alanyl-D-glutamate + ATP + meso-2,6-Diaminopimelate → Phosphate + H+ + ADP + UDP-N-acetylmuramoyl-L-alanyl-D-gamma-glutamyl-meso-2-6-diaminopimelate  (cytosol)
   Genes: peg_81

9. UDP-N-acetylmuramoyl-L-alanyl-D-glutamyl-meso-2,6- (rxn03164), EC 6.3.2.10, 6.3.2.15
   ATP + UDP-N-acetylmuramoyl-L-alanyl-D-gamma-glutamyl-meso-2-6-diaminopimelate + Ala-Ala → Phosphate + UDP-N-acetylmuramoyl-L-alanyl-D-glutamyl-6-carboxy-L-lysyl-D-alanyl- D-alanine + H+ + ADP  (cytosol)
   Genes: peg_82

Genes: peg_2608, peg_28, peg_152, peg_3784, peg_2280, peg_3324, peg_82, peg_81